Cardiolipin Biosynthesis CL(i-12:0/13:0/19:0/22:0) (SMP0228001)

Organism: Homo sapiens
Category: Metabolite Pathway / Metabolic

Reactions among these elements:
1. Dihydroxyacetone phosphate + NADH => Glycerol 3-phosphate + NAD; enzyme: Glycerol-3-phosphate dehydrogenase [NAD(+)], cytoplasmic (GPD1)
2. Isododecanoyl-CoA + Glycerol 3-phosphate => Coenzyme A + LysoPA(i-12:0/0:0); enzyme: Glycerol-3-phosphate acyltransferase (GPAM)

Proteins:
Glycerol-3-phosphate dehydrogenase [NAD(+)], cytoplasmic (GPD1, P21695); 1-Acyl-sn-glycerol-3-phosphate acyltransferase epsilon (AGPAT5, Q9NUQ2); Phosphatidate cytidylyltransferase 2 (CDS2, O95674); CDP-diacylglycerol--glycerol-3-phosphate 3-phosphatidyltransferase, mitochondrial (PGS1, Q32NB8); Phosphatidylglycerophosphatase and protein-tyrosine phosphatase 1 (PTPMT1, Q8WUK0); Cardiolipin synthase (CRLS1, Q9UJA2); Glycerol-3-phosphate acyltransferase

Genes in the diagram:
GPAM

Metabolites:
Coenzyme A; Cytidine monophosphate; Cytidine triphosphate; Dihydroxyacetone phosphate; Glycerol 3-phosphate; Hydrogen Ion; Isododecanoyl-CoA; LysoPA(i-12:0/0:0); NAD; NADH; PG(16:0/16:0); Phosphate; Pyrophosphate; Tridecanoyl-CoA; Water

Summary:
Cardiolipin (CL) is an important component of the inner mitochondrial membrane where it constitutes about 20% of the total lipid composition. It is essential for the optimal function of numerous enzymes that are involved in mitochondrial energy metabolism (Wikipedia). Cardiolipin biosynthesis occurs mainly in the mitochondria, but there also exists an alternative synthesis route for CDP-diacylglycerol that takes place in the endoplasmic reticulum. This second route may supplement this pathway. All membrane-localized enzymes are coloured dark green in the image. First, dihydroxyacetone phosphate (or glycerone phosphate) from glycolysis is used by the cytosolic enzyme glycerol-3-phosphate dehydrogenase [NAD(+)] to synthesize sn-glycerol 3-phosphate. Second, the mitochondrial outer membrane enzyme glycerol-3-phosphate acyltransferase esterifies an acyl-group to the sn-1 position of sn-glycerol 3-phosphate to form 1-acyl-sn-glycerol 3-phosphate (lysophosphatidic acid or LPA). Third, the enzyme 1-acyl-sn-glycerol-3-phosphate acyltransferase converts LPA into phosphatidic acid (PA or 1,2-diacyl-sn-glycerol 3-phosphate) by esterifying an acyl-group to the sn-2 position of the glycerol backbone. PA is then transferred to the inner mitochondrial membrane to continue cardiolipin synthesis. Fourth, magnesium-dependent phosphatidate cytidylyltransferase catalyzes the conversion of PA into CDP-diacylglycerol. Fifth, CDP-diacylglycerol--glycerol-3-phosphate 3-phosphatidyltransferase synthesizes phosphatidylglycerophosphate (PGP). Sixth, phosphatidylglycerophosphatase and protein-tyrosine phosphatase dephosphorylates PGP to form phosphatidylglycerol (PG). Last, cardiolipin synthase catalyzes the synthesis of cardiolipin by transferring a phosphatidyl group from a second CDP-diacylglycerol to PG. It requires a divalent metal cation cofactor.

References:
PMID 16678169, PMID 21173190, PMID 22409430, PMID 18238778, PMID 16460752, PMID 24549054, PMID 7772607, PMID 14702039, PMID 17974005